Biosynthesis of unsaturated fatty acids in Gluconacetobacter xylinus (strain NBRC 3288 / BCRC 11682 / LMG 1693)
Subsystem of Path2Models BMID000000140334, a genome-scale metabolic model of Gluconacetobacter xylinus (strain NBRC 3288 / BCRC 11682 / LMG 1693). It holds 5 reactions and 5 genes.
The model assigns no subsystems; reactions are grouped by the KEGG pathway of their KEGG reaction, so a group may be only a fragment of its pathway. Arrows are two-way because the pipeline did not curate directions.

reaction | equation | compartment | EC | gene rule | PMID
MNXR1839_i: R07765 | H(+) + NADH(2-) + (2E)-Octadecenoyl-[acp] <=> Octadecanoyl-[acyl-carrier protein] + NAD(+) | intracellular | 1.3.1.93 | GLX_06170 or GLX_05750 | -
MNXR148_i: R07764 | H2O + (2E)-Octadecenoyl-[acp] <=> 3-Hydroxyoctadecanoyl-[acp] | intracellular | 4.2.1.134 | GLX_25860 | -
MNXR192_i: R07763 | H(+) + 3-Oxostearoyl-[acp] + NADPH <=> 3-Hydroxyoctadecanoyl-[acp] + NADP(+) | intracellular | 1.1.1.100 | GLX_00400 | -
MNXR60504_i: R07759 | H(+) + 3-oxooctadecanoyl-CoA(4-) + NADPH <=> 3-hydroxyoctadecanoyl-CoA(4-) + NADP(+) | intracellular | 1.1.1.-, 1.1.1.211, 1.1.1.330 | GLX_00400 | -
MNXR36453_i: R07762 | CO(2) + 3-Oxostearoyl-[acp] + holo-[acyl-carrier protein] <=> carboxyacetyl-[acyl-carrier protein] + palmitoyl-[acyl-carrier protein] | intracellular | 2.3.1.179, 2.3.1.199, 2.3.1.41 | GLX_00420 | -